Purine catabolism in an organism or community that the file does not name
Subsystem of Peptostreptococcaceae_MAG_01_testmultiplegenomes (TheMEMOLab/SalmonMicrobialGenomeAtlas_SMGA), a genome-scale metabolic model of an organism or community that the file does not name. It holds 9 reactions and 3 genes.

1. R06605 (unclear reaction, KEGG)
   5-Hydroxy-2-oxo-4-ureido-2,5-dihydro-1H-imidazole-5-carboxylate + H+ → (R)-Allantoin + CO2  (cytosol)

2. 5-Nucleotidase (IMP), EC 3.1.3.5, 3.1.3.99
   H2O + IMP → Inosine + phosphate  (cytosol)
   Genes: Peptostreptococcaceae_MAG_01__testmultiplegenomes.RAST.CDS.2126

3. Purine-Nucleoside Phosphorylase (Inosine), EC 2.4.2.1, 2.4.2.15
   Inosine + phosphate ⇌ Hypoxanthine + alpha-D-Ribose 1-phosphate  (cytosol)
   Genes: Peptostreptococcaceae_MAG_01__testmultiplegenomes.RAST.CDS.1271

4. Purine-Nucleoside Phosphorylase (Deoxyinosine), EC 2.4.2.1, 2.4.2.4
   Deoxyinosine + phosphate ⇌ 2-Deoxy-D-ribose 1-phosphate + Hypoxanthine  (cytosol)
   Genes: Peptostreptococcaceae_MAG_01__testmultiplegenomes.RAST.CDS.1271

5. Purine-Nucleoside Phosphorylase (Deoxyadenosine), EC 2.4.2.1
   2-deoxyadenosine + phosphate ⇌ 2-Deoxy-D-ribose 1-phosphate + Adenine  (cytosol)
   Genes: Peptostreptococcaceae_MAG_01__testmultiplegenomes.RAST.CDS.1271

6. Purine-Nucleoside Phosphorylase (Deoxyguanosine), EC 2.4.2.1, 2.4.2.4
   Deoxyguanosine + phosphate ⇌ 2-Deoxy-D-ribose 1-phosphate + Guanine  (cytosol)
   Genes: Peptostreptococcaceae_MAG_01__testmultiplegenomes.RAST.CDS.1271

7. Purine-Nucleoside Phosphorylase (Guanosine), EC 2.4.2.1, 2.4.2.15
   Guanosine + phosphate ⇌ Guanine + alpha-D-Ribose 1-phosphate  (cytosol)
   Genes: Peptostreptococcaceae_MAG_01__testmultiplegenomes.RAST.CDS.1271

8. RE3352C
   5-Hydroxyisourate + H2O ⇌ Allantoin + CO2  (cytosol)

9. Guanosine 5-Triphosphate Pyrophosphohydrolase
   GTP + H2O → GMP + H+ + Diphosphate  (cytosol)
   Genes: Peptostreptococcaceae_MAG_01__testmultiplegenomes.RAST.CDS.2123